One subsystem of blankName (saracardoso/Metabolic_Models), a genome-scale metabolic model of Homo sapiens: 4034 reactions and 586 genes (part 22 of 22).

- ATP [cytosol] + H2O [cytosol] + Sm (D18:1/16:1), Sphingomyelin [cytosol] => ADP [cytosol] + H+ [cytosol] + Pi [cytosol] + Sm (D18:1/16:1), Sphingomyelin [extracellular]. Transport of Sphingomyelin (D18:1/16:1), Active Transport (EC 3.6.3.44), encoded by ABCB1 or ABCC1. Closed in the default model.
- Sm (D18:1/17:0), Sphingomyelin [cytosol] => Sm (D18:1/17:0), Sphingomyelin [extracellular]. Transport of Sphingomyelin (D18:1/17:0) (EC 2.3.1.13), no gene assigned. Closed in the default model.
- Sm (D18:1/17:0), Sphingomyelin [extracellular] => Sm (D18:1/17:0), Sphingomyelin [cytosol]. Transport of Sphingomyelin (D18:1/17:0), Vescicular (EC 3.6.3.1), no gene assigned. PMID 11581500, 10856719. Closed in the default model.
- ATP [cytosol] + H2O [cytosol] + Sm (D18:1/17:0), Sphingomyelin [cytosol] => ADP [cytosol] + H+ [cytosol] + Pi [cytosol] + Sm (D18:1/17:0), Sphingomyelin [extracellular]. Transport of Sphingomyelin (D18:1/17:0), Active (EC 3.6.3.44), encoded by ABCB1 or ABCC1. Closed in the default model.
- Sm (D18:1/18:0), Sphingomyelin [cytosol] => Sm (D18:1/18:0), Sphingomyelin [extracellular]. Transport of Sphingomyelin (D18:1/18:0), no gene assigned. Closed in the default model.
- Sm (D18:1/18:0), Sphingomyelin [extracellular] => Sm (D18:1/18:0), Sphingomyelin [cytosol]. Transport of Sphingomyelin (D18:1/18:0), Vescicular, no gene assigned. PMID 11581500, 10856719. Closed in the default model.
- ATP [cytosol] + H2O [cytosol] + Sm (D18:1/18:0), Sphingomyelin [cytosol] => ADP [cytosol] + H+ [cytosol] + Pi [cytosol] + Sm (D18:1/18:0), Sphingomyelin [extracellular]. Transport of Sphingomyelin (D18:1/18:0), Active (EC 3.6.3.44), encoded by ABCB1 or ABCC1. Closed in the default model.
- Sm (D18:1/18:1), Sphingomyelin [cytosol] => Sm (D18:1/18:1), Sphingomyelin [extracellular]. Transport of Sphingomyelin (D18:1/18:1), no gene assigned. Closed in the default model.
- Sm (D18:1/18:1), Sphingomyelin [extracellular] => Sm (D18:1/18:1), Sphingomyelin [cytosol]. Transport of Sphingomyelin (D18:1/18:1), Vescicular, no gene assigned. PMID 11581500, 10856719. Closed in the default model.
- ATP [cytosol] + H2O [cytosol] + Sm (D18:1/18:1), Sphingomyelin [cytosol] => ADP [cytosol] + H+ [cytosol] + Pi [cytosol] + Sm (D18:1/18:1), Sphingomyelin [extracellular]. Transport of Sphingomyelin (D18:1/18:1), Active (EC 3.6.3.44), encoded by ABCB1 or ABCC1. Closed in the default model.
- Sm (D18:1/20:0), Sphingomyelin [cytosol] => Sm (D18:1/20:0), Sphingomyelin [extracellular]. Transport of Sphingomyelin (D18:1/20:0), no gene assigned. Closed in the default model.
- Sm (D18:1/20:0), Sphingomyelin [extracellular] => Sm (D18:1/20:0), Sphingomyelin [cytosol]. Transport of Sphingomyelin (D18:1/20:0), Vescicular, no gene assigned. PMID 11581500, 10856719. Closed in the default model.
- ATP [cytosol] + H2O [cytosol] + Sm (D18:1/20:0), Sphingomyelin [cytosol] => ADP [cytosol] + H+ [cytosol] + Pi [cytosol] + Sm (D18:1/20:0), Sphingomyelin [extracellular]. Transport of Sphingomyelin (D18:1/20:0), Active (EC 3.6.3.44), encoded by ABCB1 or ABCC1. Closed in the default model.
- Sm (D18:1/20:1), Sphingomyelin [cytosol] => Sm (D18:1/20:1), Sphingomyelin [extracellular]. Transport of Sphingomyelin (D18:1/20:1), no gene assigned. Closed in the default model.
- Sm (D18:1/20:1), Sphingomyelin [extracellular] => Sm (D18:1/20:1), Sphingomyelin [cytosol]. Transport of Sphingomyelin (D18:1/20:1), Vescicular, no gene assigned. PMID 11581500, 10856719. Closed in the default model.
- ATP [cytosol] + H2O [cytosol] + Sm (D18:1/20:1), Sphingomyelin [cytosol] => ADP [cytosol] + H+ [cytosol] + Pi [cytosol] + Sm (D18:1/20:1), Sphingomyelin [extracellular]. Transport of Sphingomyelin (D18:1/20:1), Active (EC 3.6.3.44), encoded by ABCB1 or ABCC1. Closed in the default model.
- Sm (D18:1/21:0), Sphingomyelin [cytosol] => Sm (D18:1/21:0), Sphingomyelin [extracellular]. Transport of Sphingomyelin (D18:1/21:0), no gene assigned. Closed in the default model.
- Sm (D18:1/21:0), Sphingomyelin [extracellular] => Sm (D18:1/21:0), Sphingomyelin [cytosol]. Transport of Sphingomyelin (D18:1/21:0), Vescicular, no gene assigned. PMID 11581500, 10856719. Closed in the default model.
- ATP [cytosol] + H2O [cytosol] + Sm (D18:1/21:0), Sphingomyelin [cytosol] => ADP [cytosol] + H+ [cytosol] + Pi [cytosol] + Sm (D18:1/21:0), Sphingomyelin [extracellular]. Transport of Sphingomyelin (D18:1/21:0), Active (EC 3.6.3.44), encoded by ABCB1 or ABCC1. Closed in the default model.
- Sm (D18:1/22:0), Sphingomyelin [cytosol] => Sm (D18:1/22:0), Sphingomyelin [extracellular]. Transport of Sphingomyelin (D18:1/22:0), no gene assigned. Closed in the default model.
- Sm (D18:1/22:0), Sphingomyelin [extracellular] => Sm (D18:1/22:0), Sphingomyelin [cytosol]. Transport of Sphingomyelin (D18:1/22:0), Vescicular Transport, no gene assigned. PMID 11581500, 10856719. Closed in the default model.
- ATP [cytosol] + H2O [cytosol] + Sm (D18:1/22:0), Sphingomyelin [cytosol] => ADP [cytosol] + H+ [cytosol] + Pi [cytosol] + Sm (D18:1/22:0), Sphingomyelin [extracellular]. Transport of Sphingomyelin (D18:1/22:0), Active Transport (EC 3.6.3.44), encoded by ABCB1 or ABCC1. Closed in the default model.
- Sm (D18:1/22:1), Sphingomyelin [cytosol] => Sm (D18:1/22:1), Sphingomyelin [extracellular]. Transport of Sphingomyelin (D18:1/22:1) (EC 2.3.1.13), no gene assigned. Closed in the default model.
- Sm (D18:1/22:1), Sphingomyelin [extracellular] => Sm (D18:1/22:1), Sphingomyelin [cytosol]. Transport of Sphingomyelin (D18:1/22:1), Vescicular, no gene assigned. PMID 11581500, 10856719. Closed in the default model.
- ATP [cytosol] + H2O [cytosol] + Sm (D18:1/22:1), Sphingomyelin [cytosol] => ADP [cytosol] + H+ [cytosol] + Pi [cytosol] + Sm (D18:1/22:1), Sphingomyelin [extracellular]. Transport of Sphingomyelin (D18:1/22:1), Active (EC 3.6.3.44), encoded by ABCB1 or ABCC1. Closed in the default model.
- Sm (D18:1/23:0), Sphingomyelin [cytosol] => Sm (D18:1/23:0), Sphingomyelin [extracellular]. Transport of Sphingomyelin (D18:1/23:0), no gene assigned. Closed in the default model.
- Sm (D18:1/23:0), Sphingomyelin [extracellular] => Sm (D18:1/23:0), Sphingomyelin [cytosol]. Transport of Sphingomyelin (D18:1/23:0), Vescicular, no gene assigned. PMID 11581500, 10856719. Closed in the default model.
- ATP [cytosol] + H2O [cytosol] + Sm (D18:1/23:0), Sphingomyelin [cytosol] => ADP [cytosol] + H+ [cytosol] + Pi [cytosol] + Sm (D18:1/23:0), Sphingomyelin [extracellular]. Transport of Sphingomyelin (D18:1/23:0), Active (EC 3.6.3.44), encoded by ABCB1 or ABCC1. Closed in the default model.
- Sm (D18:0/24:0), Sphingomyelin [cytosol] => Sm (D18:0/24:0), Sphingomyelin [extracellular]. Transport of Sphingomyelin (D18:0/24:0), no gene assigned. Closed in the default model.
- Sm (D18:0/24:0), Sphingomyelin [extracellular] => Sm (D18:0/24:0), Sphingomyelin [cytosol]. Transport of Sphingomyelin (D18:0/24:0), Vescicular Transport, no gene assigned. PMID 11581500, 10856719. Closed in the default model.
- ATP [cytosol] + H2O [cytosol] + Sm (D18:0/24:0), Sphingomyelin [cytosol] => ADP [cytosol] + H+ [cytosol] + Pi [cytosol] + Sm (D18:0/24:0), Sphingomyelin [extracellular]. Transport of Sphingomyelin (D18:0/24:0), Active Transport (EC 3.6.3.44), encoded by ABCB1 or ABCC1. Closed in the default model.
- Sm (D18:0/25:0), Sphingomyelin [cytosol] => Sm (D18:0/25:0), Sphingomyelin [extracellular]. Transport of Sphingomyelin (D18:0/25:0), no gene assigned. Closed in the default model.
- Sm (D18:0/25:0), Sphingomyelin [extracellular] => Sm (D18:0/25:0), Sphingomyelin [cytosol]. Transport of Sphingomyelin (D18:0/25:0), Vescicular Transport, no gene assigned. PMID 11581500, 10856719. Closed in the default model.
- ATP [cytosol] + H2O [cytosol] + Sm (D18:0/25:0), Sphingomyelin [cytosol] => ADP [cytosol] + H+ [cytosol] + Pi [cytosol] + Sm (D18:0/25:0), Sphingomyelin [extracellular]. Transport of Sphingomyelin (D18:0/25:0), Active Transport (EC 3.6.3.44), encoded by ABCB1 or ABCC1. Closed in the default model.
- 2-Hydroxy-Isocaproate [extracellular] => 2-Hydroxy-Isocaproate [cytosol]. Transport of 2-Hydroxy-Isocaproate, Extracellular, Uptake (EC 3.6.3.44), no gene assigned. Closed in the default model.
- 2-Hydroxy-Isocaproate [cytosol] => 2-Hydroxy-Isocaproate [extracellular]. Transport of 2-Hydroxy-Isocaproate, Extracellular, Secretion, no gene assigned. Closed in the default model.
- methylamine [cytosol] => methylamine [extracellular]. Facilitated Diffusion via Aquaporin into Extracellular Space (EC 3.6.3.44), encoded by AQP8. PMID 15948717. Closed in the default model.
- H+ [cytosol] + methylamine [extracellular] <=> H+ [extracellular] + methylamine [cytosol]. Transport via Proton Antiport (Ammonium Transporter Rh Type C Or Type B) into Extracellular Space, encoded by RHBG or RHCG.
- Na+ [extracellular] + hexadecenoylcarnitine(9) [extracellular] => hexadecenoylcarnitine(9) [cytosol] + Na+ [cytosol]. Uptake via Octn2 Transporter into Extracellular Space, encoded by SLC1A5 or SLC22A5. PMID 9685390, 11306651. Closed in the default model.
- hexadecenoylcarnitine(9) [cytosol] <=> hexadecenoylcarnitine(9) [extracellular]. Passive Diffusion into Extracellular Space, no gene assigned. PMID 26037250.
- calcitriol [extracellular] => calcitriol [cytosol]. Transport As Vitamin D, encoded by NPC1L1 or SCARB1 or CD36. Closed in the default model.
- calcitriol [cytosol] => calcitriol [extracellular]. Assumed Passive Diffusion into Extracellular Space, no gene assigned.
- apoB100 [cytosol] => apoB100 [extracellular]. Transport of Apo B, Extracellular, no gene assigned. Closed in the default model.
- apoB100 [extracellular] => apoB100 [cytosol]. Transport of Apo B, Extracellular, no gene assigned. Closed in the default model.
- apoC1 [cytosol] => apoC1 [extracellular]. Transport of Apo C1, Extracellular, no gene assigned.
- apoC1 [extracellular] => apoC1 [cytosol]. Transport of Apo C1, Extracellular, no gene assigned. Closed in the default model.
- apoC2 [cytosol] => apoC2 [extracellular]. Transport of Apo C2, Extracellular, no gene assigned. Closed in the default model.
- apoC2 [extracellular] => apoC2 [cytosol]. Transport of Apo C2, Extracellular, no gene assigned. Closed in the default model.
- apoC3 [cytosol] => apoC3 [extracellular]. Transport of Apo C3, Extracellular, no gene assigned. Closed in the default model.
- apoC3 [extracellular] => apoC3 [cytosol]. Transport of Apo C3, Extracellular, no gene assigned. Closed in the default model.
- apoE [cytosol] => apoE [extracellular]. Transport of Apo E, Extracellular, no gene assigned.
- apoE [extracellular] => apoE [cytosol]. Transport of Apo E, Extracellular, no gene assigned. Closed in the default model.
- ATP [cytosol] + H2O [cytosol] + 12-Dehydrocholic acid; 12-Oxodeoxycholic acid; 12oxo-3alpha,7alpha-Dihydroxy-5beta-cholan-24-oic acid [cytosol] => ADP [cytosol] + H+ [cytosol] + Pi [cytosol] + 12-Dehydrocholic acid; 12-Oxodeoxycholic acid; 12oxo-3alpha,7alpha-Dihydroxy-5beta-cholan-24-oic acid [extracellular]. 12-Dehydrocholic acid ABC bile acid transporter, encoded by ABCC2 or ABCB11 or ABCC3 or ABCC4. PMID 25210150, 26579438, 23506869. Closed in the default model.
- HCO3- [cytosol] + 12-Dehydrocholic acid; 12-Oxodeoxycholic acid; 12oxo-3alpha,7alpha-Dihydroxy-5beta-cholan-24-oic acid [extracellular] => HCO3- [extracellular] + 12-Dehydrocholic acid; 12-Oxodeoxycholic acid; 12oxo-3alpha,7alpha-Dihydroxy-5beta-cholan-24-oic acid [cytosol]. 12-Dehydrocholic acid transport via bicarbonate countertransport, encoded by SLCO1B3 or SLCO1B1 or SLC51A or SLC51B. PMID 25210150, 26579438. Closed in the default model.
- 2 Na+ [extracellular] + 12-Dehydrocholic acid; 12-Oxodeoxycholic acid; 12oxo-3alpha,7alpha-Dihydroxy-5beta-cholan-24-oic acid [extracellular] => 2 Na+ [cytosol] + 12-Dehydrocholic acid; 12-Oxodeoxycholic acid; 12oxo-3alpha,7alpha-Dihydroxy-5beta-cholan-24-oic acid [cytosol]. 12-Dehydrocholic acid transport via sodium cotransport, encoded by SLC10A1 or SLC10A2. PMID 25210150, 26579438. Closed in the default model.
- ATP [cytosol] + H2O [cytosol] + 3-Dehydrochenodeoxychollyc acid; 7oxo-3alpha-hydroxy-5beta-cholan-24-oic acid [cytosol] => ADP [cytosol] + H+ [cytosol] + Pi [cytosol] + 3-Dehydrochenodeoxychollyc acid; 7oxo-3alpha-hydroxy-5beta-cholan-24-oic acid [extracellular]. 3-Dehydrochenodeoxycholic acid ABC bile acid transporter, encoded by ABCC2 or ABCB11 or ABCC3 or ABCC4. PMID 25210150, 26579438, 23506869. Closed in the default model.
- HCO3- [cytosol] + 3-Dehydrochenodeoxychollyc acid; 7oxo-3alpha-hydroxy-5beta-cholan-24-oic acid [extracellular] => HCO3- [extracellular] + 3-Dehydrochenodeoxychollyc acid; 7oxo-3alpha-hydroxy-5beta-cholan-24-oic acid [cytosol]. 3-Dehydrochenodeoxycholic acid transport via bicarbonate countertransport, encoded by SLCO1B3 or SLCO1B1 or SLC51A or SLC51B. PMID 25210150, 26579438. Closed in the default model.
- 2 Na+ [extracellular] + 3-Dehydrochenodeoxychollyc acid; 7oxo-3alpha-hydroxy-5beta-cholan-24-oic acid [extracellular] => 2 Na+ [cytosol] + 3-Dehydrochenodeoxychollyc acid; 7oxo-3alpha-hydroxy-5beta-cholan-24-oic acid [cytosol]. 3-Dehydrochenodeoxycholic acid transport via sodium cotransport, encoded by SLC10A1 or SLC10A2. PMID 25210150, 26579438. Closed in the default model.
- ATP [cytosol] + H2O [cytosol] + 3-Dehydrocholic acid; 3oxo-7alpha,12alpha-Dihydroxy-5beta-cholan-24-oic acid [cytosol] => ADP [cytosol] + H+ [cytosol] + Pi [cytosol] + 3-Dehydrocholic acid; 3oxo-7alpha,12alpha-Dihydroxy-5beta-cholan-24-oic acid [extracellular]. 3-Dehydrocholic acid  ABC bile acid transporter, encoded by ABCC2 or ABCB11 or ABCC3 or ABCC4. PMID 25210150, 26579438, 23506869. Closed in the default model.
- HCO3- [cytosol] + 3-Dehydrocholic acid; 3oxo-7alpha,12alpha-Dihydroxy-5beta-cholan-24-oic acid [extracellular] => HCO3- [extracellular] + 3-Dehydrocholic acid; 3oxo-7alpha,12alpha-Dihydroxy-5beta-cholan-24-oic acid [cytosol]. 3-Dehydrocholic acid  transport via bicarbonate countertransport, encoded by SLCO1B3 or SLCO1B1 or SLC51A or SLC51B. PMID 25210150, 26579438. Closed in the default model.
- 2 Na+ [extracellular] + 3-Dehydrocholic acid; 3oxo-7alpha,12alpha-Dihydroxy-5beta-cholan-24-oic acid [extracellular] => 2 Na+ [cytosol] + 3-Dehydrocholic acid; 3oxo-7alpha,12alpha-Dihydroxy-5beta-cholan-24-oic acid [cytosol]. 3-Dehydrocholic acid  transport via sodium cotransport, encoded by SLC10A1 or SLC10A2. PMID 25210150, 26579438. Closed in the default model.
- ATP [cytosol] + H2O [cytosol] + 3-dehydro-Deoxycholate [cytosol] => ADP [cytosol] + H+ [cytosol] + Pi [cytosol] + 3-dehydro-Deoxycholate [extracellular]. 3-dehydro-deoxycholic acid ABC bile acid transporter, encoded by ABCC2 or ABCB11 or ABCC3. PMID 25210150, 26579438. Closed in the default model.
- HCO3- [cytosol] + 3-dehydro-Deoxycholate [extracellular] => HCO3- [extracellular] + 3-dehydro-Deoxycholate [cytosol]. 3-dehydro-deoxycholic acid transport via bicarbonate countertransport, encoded by SLCO1B3 or SLCO1B1 or SLC51A or SLC51B. PMID 25210150, 26579438. Closed in the default model.
- 2 Na+ [extracellular] + 3-dehydro-Deoxycholate [extracellular] => 2 Na+ [cytosol] + 3-dehydro-Deoxycholate [cytosol]. 3-dehydro-deoxycholic acid transport via sodium cotransport, encoded by SLC10A1 or SLC10A2. PMID 25210150, 26579438. Closed in the default model.
- ATP [cytosol] + H2O [cytosol] + 3-dehydro-Lithocholate [cytosol] => ADP [cytosol] + H+ [cytosol] + Pi [cytosol] + 3-dehydro-Lithocholate [extracellular]. 3-dehydro-lithocholic acid ABC bile acid transporter, encoded by ABCC2 or ABCB11 or ABCC3. PMID 25210150, 26579438. Closed in the default model.
- HCO3- [cytosol] + 3-dehydro-Lithocholate [extracellular] => HCO3- [extracellular] + 3-dehydro-Lithocholate [cytosol]. 3-dehydro-lithocholic acid transport via bicarbonate countertransport, encoded by SLCO1B3 or SLCO1B1 or SLC51A or SLC51B. PMID 25210150, 26579438. Closed in the default model.
- 2 Na+ [extracellular] + 3-dehydro-Lithocholate [extracellular] => 2 Na+ [cytosol] + 3-dehydro-Lithocholate [cytosol]. 3-dehydro-lithocholic acid transport via sodium cotransport, encoded by SLC10A1 or SLC10A2. PMID 25210150, 26579438. Closed in the default model.
- ATP [cytosol] + H2O [cytosol] + 7-Dehydrochenodeoxycholic acid; 7oxo-3alpha-hydroxy-5beta-cholan-24-oic acid [cytosol] => ADP [cytosol] + H+ [cytosol] + Pi [cytosol] + 7-Dehydrochenodeoxycholic acid; 7oxo-3alpha-hydroxy-5beta-cholan-24-oic acid [extracellular]. 7-Dehydrochenodeoxycholic acid ABC bile acid transporter, encoded by ABCC2 or ABCB11 or ABCC3 or ABCC4. PMID 25210150, 26579438, 23506869. Closed in the default model.
- HCO3- [cytosol] + 7-Dehydrochenodeoxycholic acid; 7oxo-3alpha-hydroxy-5beta-cholan-24-oic acid [extracellular] => HCO3- [extracellular] + 7-Dehydrochenodeoxycholic acid; 7oxo-3alpha-hydroxy-5beta-cholan-24-oic acid [cytosol]. 7-Dehydrochenodeoxycholic acid transport via bicarbonate countertransport, encoded by SLCO1B3 or SLCO1B1 or SLC51A or SLC51B. PMID 25210150, 26579438. Closed in the default model.
- 2 Na+ [extracellular] + 7-Dehydrochenodeoxycholic acid; 7oxo-3alpha-hydroxy-5beta-cholan-24-oic acid [extracellular] => 2 Na+ [cytosol] + 7-Dehydrochenodeoxycholic acid; 7oxo-3alpha-hydroxy-5beta-cholan-24-oic acid [cytosol]. 7-Dehydrochenodeoxycholic acid transport via sodium cotransport, encoded by SLC10A1 or SLC10A2. PMID 25210150, 26579438. Closed in the default model.
- ATP [cytosol] + H2O [cytosol] + 7-Dehydrocholic acid; 7-Oxodeoxycholic acid; 7oxo-3alpha,12alpha-Dihydroxy-5beta-cholan-24-oic acid [cytosol] => ADP [cytosol] + H+ [cytosol] + Pi [cytosol] + 7-Dehydrocholic acid; 7-Oxodeoxycholic acid; 7oxo-3alpha,12alpha-Dihydroxy-5beta-cholan-24-oic acid [extracellular]. 7-Dehydrocholic acid ABC bile acid transporter, encoded by ABCC2 or ABCB11 or ABCC3 or ABCC4. PMID 25210150, 26579438, 23506869. Closed in the default model.
- HCO3- [cytosol] + 7-Dehydrocholic acid; 7-Oxodeoxycholic acid; 7oxo-3alpha,12alpha-Dihydroxy-5beta-cholan-24-oic acid [extracellular] => HCO3- [extracellular] + 7-Dehydrocholic acid; 7-Oxodeoxycholic acid; 7oxo-3alpha,12alpha-Dihydroxy-5beta-cholan-24-oic acid [cytosol]. 7-Dehydrocholic acid transport via bicarbonate countertransport, encoded by SLCO1B3 or SLCO1B1 or SLC51A or SLC51B. PMID 25210150, 26579438. Closed in the default model.
- 2 Na+ [extracellular] + 7-Dehydrocholic acid; 7-Oxodeoxycholic acid; 7oxo-3alpha,12alpha-Dihydroxy-5beta-cholan-24-oic acid [extracellular] => 2 Na+ [cytosol] + 7-Dehydrocholic acid; 7-Oxodeoxycholic acid; 7oxo-3alpha,12alpha-Dihydroxy-5beta-cholan-24-oic acid [cytosol]. 7-Dehydrocholic acid transport via sodium cotransport, encoded by SLC10A1 or SLC10A2. PMID 25210150, 26579438. Closed in the default model.
- ATP [cytosol] + H2O [cytosol] + Cholic acid 3-sulfate [cytosol] => ADP [cytosol] + H+ [cytosol] + Pi [cytosol] + Cholic acid 3-sulfate [extracellular]. Cholic acid 3-sulfate ABC bile acid transporter, encoded by ABCC2 or ABCC3 or ABCG2 or ABCC4. PMID 19131563, 25210150. Closed in the default model.
- HCO3- [cytosol] + Cholic acid 3-sulfate [extracellular] => HCO3- [extracellular] + Cholic acid 3-sulfate [cytosol]. Cholic acid 3-sulfate transport via bicarbonate countertransport, encoded by SLCO1B3 or SLCO1B1. PMID 19131563. Closed in the default model.
- ATP [cytosol] + H2O [cytosol] + Coprostanol [cytosol] => ADP [cytosol] + H+ [cytosol] + Pi [cytosol] + Coprostanol [extracellular]. Coprostanol ABC bile acid transporter, encoded by ABCC2 or ABCB11 or ABCC3 or ABCC4. PMID 25210150, 26579438, 23506869. Closed in the default model.
- HCO3- [cytosol] + Coprostanol [extracellular] => HCO3- [extracellular] + Coprostanol [cytosol]. Coprostanol transport via bicarbonate countertransport, encoded by SLCO1B3 or SLCO1B1 or SLC51A or SLC51B. PMID 25210150, 26579438. Closed in the default model.
- 2 Na+ [extracellular] + Coprostanol [extracellular] => 2 Na+ [cytosol] + Coprostanol [cytosol]. Coprostanol transport via sodium cotransport, encoded by SLC10A1 or SLC10A2. PMID 25210150, 26579438. Closed in the default model.
- ATP [cytosol] + H2O [cytosol] + Deoxycholic acid 3-sulfate [cytosol] => ADP [cytosol] + H+ [cytosol] + Pi [cytosol] + Deoxycholic acid 3-sulfate [extracellular]. Deoxycholic acid 3-sulfate ABC bile acid transporter, encoded by ABCC2 or ABCC3 or ABCG2 or ABCC4. PMID 19131563, 25210150. Closed in the default model.
- HCO3- [cytosol] + Deoxycholic acid 3-sulfate [extracellular] => HCO3- [extracellular] + Deoxycholic acid 3-sulfate [cytosol]. Deoxycholic acid 3-sulfate transport via bicarbonate countertransport, encoded by SLCO1B3 or SLCO1B1. PMID 19131563. Closed in the default model.
- ATP [cytosol] + H2O [cytosol] + Glycocholic acid 3-sulfate [cytosol] => ADP [cytosol] + H+ [cytosol] + Pi [cytosol] + Glycocholic acid 3-sulfate [extracellular]. Glycocholic acid 3-sulfate ABC bile acid transporter, encoded by ABCC2 or ABCC3 or ABCG2 or ABCC4. PMID 19131563, 25210150. Closed in the default model.
- HCO3- [cytosol] + Glycocholic acid 3-sulfate [extracellular] => HCO3- [extracellular] + Glycocholic acid 3-sulfate [cytosol]. Glycocholic acid 3-sulfate transport via bicarbonate countertransport, encoded by SLCO1B3 or SLCO1B1. PMID 19131563. Closed in the default model.
- ATP [cytosol] + H2O [cytosol] + Glycochenodeoxycholic acid 3-sulfate [cytosol] => ADP [cytosol] + H+ [cytosol] + Pi [cytosol] + Glycochenodeoxycholic acid 3-sulfate [extracellular]. Glycochenodeoxycholic acid 3-sulfate ABC bile acid transporter, encoded by ABCC2 or ABCC3 or ABCG2 or ABCC4. PMID 19131563, 25210150. Closed in the default model.
- HCO3- [cytosol] + Glycochenodeoxycholic acid 3-sulfate [extracellular] => HCO3- [extracellular] + Glycochenodeoxycholic acid 3-sulfate [cytosol]. Glycochenodeoxycholic acid 3-sulfate via bicarbonate countertransport, encoded by SLCO1B3 or SLCO1B1. PMID 19131563. Closed in the default model.
- ATP [cytosol] + H2O [cytosol] + Glycodeoxycholic acid 3-sulfate [cytosol] => ADP [cytosol] + H+ [cytosol] + Pi [cytosol] + Glycodeoxycholic acid 3-sulfate [extracellular]. Glycodeoxycholic acid 3-sulfate ABC bile acid transporter, encoded by ABCC2 or ABCC3 or ABCG2 or ABCC4. PMID 19131563, 25210150. Closed in the default model.
- HCO3- [cytosol] + Glycodeoxycholic acid 3-sulfate [extracellular] => HCO3- [extracellular] + Glycodeoxycholic acid 3-sulfate [cytosol]. Glycodeoxycholic acid 3-sulfate via bicarbonate countertransport, encoded by SLCO1B3 or SLCO1B1. PMID 19131563. Closed in the default model.
- ATP [cytosol] + H2O [cytosol] + Glycoursodeoxycholic acid 3-sulfate [cytosol] => ADP [cytosol] + H+ [cytosol] + Pi [cytosol] + Glycoursodeoxycholic acid 3-sulfate [extracellular]. Glycoursodeoxycholic acid 3-sulfate ABC bile acid transporter, encoded by ABCC2 or ABCC3 or ABCG2 or ABCC4. PMID 19131563, 25210150. Closed in the default model.
- HCO3- [cytosol] + Glycoursodeoxycholic acid 3-sulfate [extracellular] => HCO3- [extracellular] + Glycoursodeoxycholic acid 3-sulfate [cytosol]. Glycoursodeoxycholic acid 3-sulfate via bicarbonate countertransport, encoded by SLCO1B3 or SLCO1B1. PMID 19131563. Closed in the default model.
- ATP [cytosol] + H2O [cytosol] + Hyocholic acid; gamma-Muricholate [cytosol] => ADP [cytosol] + H+ [cytosol] + Pi [cytosol] + Hyocholic acid; gamma-Muricholate [extracellular]. hyocholic acid ABC bile acid transporter, encoded by ABCC2 or ABCB11 or ABCC3. PMID 25210150, 26579438. Closed in the default model.
- HCO3- [cytosol] + Hyocholic acid; gamma-Muricholate [extracellular] => HCO3- [extracellular] + Hyocholic acid; gamma-Muricholate [cytosol]. hyocholic acid transport via bicarbonate countertransport, encoded by SLCO1B3 or SLCO1B1 or SLC51A or SLC51B. PMID 25210150, 26579438. Closed in the default model.
- Hyocholic acid; gamma-Muricholate [cytosol] => Hyocholic acid; gamma-Muricholate [endoplasmic reticulum]. Bile salt transport (hyocholic acid), no gene assigned. PMID 15975683. Closed in the default model.
- 2 Na+ [extracellular] + Hyocholic acid; gamma-Muricholate [extracellular] => 2 Na+ [cytosol] + Hyocholic acid; gamma-Muricholate [cytosol]. hyocholic acid transport via sodium cotransport, encoded by SLC10A1 or SLC10A2. PMID 25210150, 26579438. Closed in the default model.
- ATP [cytosol] + H2O [cytosol] + Isochenodeoxycholic acid; 3beta,7alpha-Dihydroxy-5beta-cholanic acid [cytosol] => ADP [cytosol] + H+ [cytosol] + Pi [cytosol] + Isochenodeoxycholic acid; 3beta,7alpha-Dihydroxy-5beta-cholanic acid [extracellular]. Isochenodeoxycholic acid ABC bile acid transporter, encoded by ABCC2 or ABCB11 or ABCC3 or ABCC4. PMID 25210150, 26579438, 23506869. Closed in the default model.
- HCO3- [cytosol] + Isochenodeoxycholic acid; 3beta,7alpha-Dihydroxy-5beta-cholanic acid [extracellular] => HCO3- [extracellular] + Isochenodeoxycholic acid; 3beta,7alpha-Dihydroxy-5beta-cholanic acid [cytosol]. Isochenodeoxycholic acid transport via bicarbonate countertransport, encoded by SLCO1B3 or SLCO1B1 or SLC51A or SLC51B. PMID 25210150, 26579438. Closed in the default model.
- 2 Na+ [extracellular] + Isochenodeoxycholic acid; 3beta,7alpha-Dihydroxy-5beta-cholanic acid [extracellular] => 2 Na+ [cytosol] + Isochenodeoxycholic acid; 3beta,7alpha-Dihydroxy-5beta-cholanic acid [cytosol]. Isochenodeoxycholic acid transport via sodium cotransport, encoded by SLC10A1 or SLC10A2. PMID 25210150, 26579438. Closed in the default model.
- ATP [cytosol] + H2O [cytosol] + Isochenodeoxycholic acid; 3beta,7alpha,12alpha-Trihydroxy-5beta-cholanic acid [cytosol] => ADP [cytosol] + H+ [cytosol] + Pi [cytosol] + Isochenodeoxycholic acid; 3beta,7alpha,12alpha-Trihydroxy-5beta-cholanic acid [extracellular]. Isocholic acid ABC bile acid transporter, encoded by ABCC2 or ABCB11 or ABCC3 or ABCC4. PMID 25210150, 26579438, 23506869. Closed in the default model.
- HCO3- [cytosol] + Isochenodeoxycholic acid; 3beta,7alpha,12alpha-Trihydroxy-5beta-cholanic acid [extracellular] => HCO3- [extracellular] + Isochenodeoxycholic acid; 3beta,7alpha,12alpha-Trihydroxy-5beta-cholanic acid [cytosol]. Isocholic acid transport via bicarbonate countertransport, encoded by SLCO1B3 or SLCO1B1 or SLC51A or SLC51B. PMID 25210150, 26579438. Closed in the default model.
- 2 Na+ [extracellular] + Isochenodeoxycholic acid; 3beta,7alpha,12alpha-Trihydroxy-5beta-cholanic acid [extracellular] => 2 Na+ [cytosol] + Isochenodeoxycholic acid; 3beta,7alpha,12alpha-Trihydroxy-5beta-cholanic acid [cytosol]. Isocholic acid transport via sodium cotransport, encoded by SLC10A1 or SLC10A2. PMID 25210150, 26579438. Closed in the default model.
- ATP [cytosol] + H2O [cytosol] + Lithocholic acid 3-sulfate [cytosol] => ADP [cytosol] + H+ [cytosol] + Pi [cytosol] + Lithocholic acid 3-sulfate [extracellular]. Lithocholic acid 3-sulfate ABC bile acid transporter, encoded by ABCC2 or ABCC3 or ABCG2 or ABCC4. PMID 19131563, 25210150. Closed in the default model.
- HCO3- [cytosol] + Lithocholic acid 3-sulfate [extracellular] => HCO3- [extracellular] + Lithocholic acid 3-sulfate [cytosol]. Lithocholic acid 3-sulfate transport via bicarbonate countertransport, encoded by SLCO1B3 or SLCO1B1. PMID 19131563. Closed in the default model.
- ATP [cytosol] + H2O [cytosol] + Taurocholic acid 3-sulfate [cytosol] => ADP [cytosol] + H+ [cytosol] + Pi [cytosol] + Taurocholic acid 3-sulfate [extracellular]. Taurocholic acid 3-sulfate ABC bile acid transporter, encoded by ABCC2 or ABCC3 or ABCG2 or ABCC4. PMID 19131563, 25210150. Closed in the default model.
- HCO3- [cytosol] + Taurocholic acid 3-sulfate [extracellular] => HCO3- [extracellular] + Taurocholic acid 3-sulfate [cytosol]. Taurocholic acid 3-sulfate transport via bicarbonate countertransport, encoded by SLCO1B3 or SLCO1B1. PMID 19131563. Closed in the default model.
- ATP [cytosol] + H2O [cytosol] + Taurochenodeoxycholic acid 3-sulfate [cytosol] => ADP [cytosol] + H+ [cytosol] + Pi [cytosol] + Taurochenodeoxycholic acid 3-sulfate [extracellular]. Taurochenodeoxycholic acid 3-sulfate ABC bile acid transporter, encoded by ABCC2 or ABCC3 or ABCG2 or ABCC4. PMID 19131563, 25210150. Closed in the default model.
- HCO3- [cytosol] + Taurochenodeoxycholic acid 3-sulfate [extracellular] => HCO3- [extracellular] + Taurochenodeoxycholic acid 3-sulfate [cytosol]. Taurochenodeoxycholic acid 3-sulfate transport via bicarbonate countertransport, encoded by SLCO1B3 or SLCO1B1. PMID 19131563. Closed in the default model.
- ATP [cytosol] + H2O [cytosol] + Taurodeoxycholic acid 3-sulfate [cytosol] => ADP [cytosol] + H+ [cytosol] + Pi [cytosol] + Taurodeoxycholic acid 3-sulfate [extracellular]. Taurodeoxycholic acid 3-sulfate ABC bile acid transporter, encoded by ABCC2 or ABCC3 or ABCG2 or ABCC4. PMID 19131563, 25210150. Closed in the default model.
- HCO3- [cytosol] + Taurodeoxycholic acid 3-sulfate [extracellular] => HCO3- [extracellular] + Taurodeoxycholic acid 3-sulfate [cytosol]. Taurodeoxycholic acid 3-sulfate transport via bicarbonate countertransport, encoded by SLCO1B3 or SLCO1B1. PMID 19131563. Closed in the default model.
- ATP [cytosol] + H2O [cytosol] + Taurohyocholic acid; N-(3alpha,6alpha,7alpha-Trihydroxy-5beta-cholan-24-oyl)taurine [cytosol] => ADP [cytosol] + H+ [cytosol] + Pi [cytosol] + Taurohyocholic acid; N-(3alpha,6alpha,7alpha-Trihydroxy-5beta-cholan-24-oyl)taurine [extracellular]. taurohyocholic acid ABC bile acid transporter, encoded by ABCC2 or ABCB11 or ABCC3. PMID 25210150, 26579438. Closed in the default model.
- HCO3- [cytosol] + Taurohyocholic acid; N-(3alpha,6alpha,7alpha-Trihydroxy-5beta-cholan-24-oyl)taurine [extracellular] => HCO3- [extracellular] + Taurohyocholic acid; N-(3alpha,6alpha,7alpha-Trihydroxy-5beta-cholan-24-oyl)taurine [cytosol]. taurohyocholic acid transport via bicarbonate countertransport, encoded by SLCO1B3 or SLCO1B1 or SLC51A or SLC51B. PMID 25210150, 26579438. Closed in the default model.
- 2 Na+ [extracellular] + Taurohyocholic acid; N-(3alpha,6alpha,7alpha-Trihydroxy-5beta-cholan-24-oyl)taurine [extracellular] => 2 Na+ [cytosol] + Taurohyocholic acid; N-(3alpha,6alpha,7alpha-Trihydroxy-5beta-cholan-24-oyl)taurine [cytosol]. taurohyocholic acid transport via sodium cotransport, encoded by SLC10A1 or SLC10A2. PMID 25210150, 26579438. Closed in the default model.
- ATP [cytosol] + H2O [cytosol] + Tauroursodeoxycholic acid 3-sulfate [cytosol] => ADP [cytosol] + H+ [cytosol] + Pi [cytosol] + Tauroursodeoxycholic acid 3-sulfate [extracellular]. Tauroursodeoxycholic acid 3-sulfate ABC bile acid transporter, encoded by ABCC2 or ABCC3 or ABCG2 or ABCC4. PMID 19131563, 25210150. Closed in the default model.
- HCO3- [cytosol] + Tauroursodeoxycholic acid 3-sulfate [extracellular] => HCO3- [extracellular] + Tauroursodeoxycholic acid 3-sulfate [cytosol]. Tauroursodeoxycholic acid 3-sulfate transport via bicarbonate countertransport, encoded by SLCO1B3 or SLCO1B1. PMID 19131563. Closed in the default model.
- ATP [cytosol] + H2O [cytosol] + Ursocholic acid; 3alpha,7beta,12alpha-Trihydroxy-5beta-cholan-24-oic acid; 3alpha,7beta,12alpha-Trihydroxy-5beta-cholanic acid; 7beta-Hydroxyisocholic acid; 7-Epicholic acid [cytosol] => ADP [cytosol] + H+ [cytosol] + Pi [cytosol] + Ursocholic acid; 3alpha,7beta,12alpha-Trihydroxy-5beta-cholan-24-oic acid; 3alpha,7beta,12alpha-Trihydroxy-5beta-cholanic acid; 7beta-Hydroxyisocholic acid; 7-Epicholic acid [extracellular]. Ursocholic acid ABC bile acid transporter, encoded by ABCC2 or ABCB11 or ABCC3 or ABCC4. PMID 25210150, 26579438, 23506869. Closed in the default model.
- HCO3- [cytosol] + Ursocholic acid; 3alpha,7beta,12alpha-Trihydroxy-5beta-cholan-24-oic acid; 3alpha,7beta,12alpha-Trihydroxy-5beta-cholanic acid; 7beta-Hydroxyisocholic acid; 7-Epicholic acid [extracellular] => HCO3- [extracellular] + Ursocholic acid; 3alpha,7beta,12alpha-Trihydroxy-5beta-cholan-24-oic acid; 3alpha,7beta,12alpha-Trihydroxy-5beta-cholanic acid; 7beta-Hydroxyisocholic acid; 7-Epicholic acid [cytosol]. Ursocholic acid transport via bicarbonate countertransport, encoded by SLCO1B3 or SLCO1B1 or SLC51A or SLC51B. PMID 25210150, 26579438. Closed in the default model.
- 2 Na+ [extracellular] + Ursocholic acid; 3alpha,7beta,12alpha-Trihydroxy-5beta-cholan-24-oic acid; 3alpha,7beta,12alpha-Trihydroxy-5beta-cholanic acid; 7beta-Hydroxyisocholic acid; 7-Epicholic acid [extracellular] => 2 Na+ [cytosol] + Ursocholic acid; 3alpha,7beta,12alpha-Trihydroxy-5beta-cholan-24-oic acid; 3alpha,7beta,12alpha-Trihydroxy-5beta-cholanic acid; 7beta-Hydroxyisocholic acid; 7-Epicholic acid [cytosol]. Ursocholic acid transport via sodium cotransport, encoded by SLC10A1 or SLC10A2. PMID 25210150, 26579438. Closed in the default model.
- ATP [cytosol] + H2O [cytosol] + Ursodeoxycholic acid 3-sulfate [cytosol] => ADP [cytosol] + H+ [cytosol] + Pi [cytosol] + Ursodeoxycholic acid 3-sulfate [extracellular]. Ursodeoxycholic acid 3-sulfate ABC bile acid transporter, encoded by ABCC2 or ABCC3 or ABCG2 or ABCC4. PMID 19131563, 25210150.
- HCO3- [cytosol] + Ursodeoxycholic acid 3-sulfate [extracellular] => HCO3- [extracellular] + Ursodeoxycholic acid 3-sulfate [cytosol]. Ursodeoxycholic acid 3-sulfate transport via bicarbonate countertransport, encoded by SLCO1B3 or SLCO1B1. PMID 19131563. Closed in the default model.
- ATP [cytosol] + H2O [cytosol] + omega-muricholic acid [cytosol] => ADP [cytosol] + H+ [cytosol] + Pi [cytosol] + omega-muricholic acid [extracellular]. MAR10082, encoded by ABCB11 or ABCC3. PMID 17404808, 19498215. Closed in the default model.
- 2 Na+ [extracellular] + omega-muricholic acid [extracellular] => 2 Na+ [cytosol] + omega-muricholic acid [cytosol]. MAR10118, encoded by SLC10A1. PMID 17404808, 19498215. Closed in the default model.
- ATP [cytosol] + H2O [cytosol] + hyocholic acid [cytosol] => ADP [cytosol] + H+ [cytosol] + Pi [cytosol] + hyocholic acid [extracellular]. MAR10103, encoded by ABCB11 or ABCC3. PMID 17404808, 19498215. Closed in the default model.
- 2 Na+ [extracellular] + hyocholic acid [extracellular] => 2 Na+ [cytosol] + hyocholic acid [cytosol]. MAR10119, encoded by SLC10A1. PMID 17404808, 19498215. Closed in the default model.
- ATP [cytosol] + H2O [cytosol] + dehydrocholic acid [cytosol] => ADP [cytosol] + H+ [cytosol] + Pi [cytosol] + dehydrocholic acid [extracellular]. MAR10110, encoded by ABCB11 or ABCC3. PMID 17404808, 19498215. Closed in the default model.
- 2 Na+ [extracellular] + dehydrocholic acid [extracellular] => 2 Na+ [cytosol] + dehydrocholic acid [cytosol]. MAR10120, encoded by SLC10A1. PMID 17404808, 19498215. Closed in the default model.
- ATP [cytosol] + H2O [cytosol] + tauro-hyodeoxycholic acid [cytosol] => ADP [cytosol] + H+ [cytosol] + Pi [cytosol] + tauro-hyodeoxycholic acid [extracellular]. MAR10125, encoded by ABCB11 or ABCC3. PMID 17404808, 19498215. Closed in the default model.
- 2 Na+ [extracellular] + tauro-hyodeoxycholic acid [extracellular] => 2 Na+ [cytosol] + tauro-hyodeoxycholic acid [cytosol]. MAR10127, encoded by SLC10A1. PMID 17404808, 19498215. Closed in the default model.
Boundary reactions, extracellular, both ways: lathosterol.

Subsystem: Transport reactions